One subsystem of 2015_04_02_model (marichards/methanococcus), a genome-scale metabolic model of an organism or community that the file does not name: 3 reactions and 3 genes.
The model file names no subsystems; reactions are grouped by the subsystem or pathway that their identifiers have in BiGG, VMH, KEGG or MetaCyc, so a group may be only a fragment of its pathway.

- H2O + 4-Phosphonooxy-threonine => H + Phosphate + 4-Hydroxy-L-threonine in the cytosol. O-Phospho-4-hydroxy-L-threonine phospho-lyase (adding water) (EC 4.2.3.1), encoded by mmp0135. KEGG R05086.
- L-Glutamine + Glyceraldehyde3-phosphate + D-Ribulose5-phosphate => 2 H + 3 H2O + Phosphate + L-Glutamate + Pyridoxal_phosphate in the cytosol. rxn05144, encoded by mmp0103 or mmp1656.
- H + 2-Amino-3-oxo-4-phosphonooxybutyrate => CO2 + 3-Amino-2-oxopropyl_phosphate in the cytosol. rxn05116, no gene assigned. KEGG R07406.

Genes: mmp0135, mmp0103, mmp1656

Subsystem: Vitamin B6 metabolism